blankName (saracardoso/Metabolic_Models): Glycosphingolipid biosynthesis-ganglio series
Organism: Homo sapiens
32 reactions and 24 genes.

1. MAR00815, EC 2.4.1.92
   LacCer pool + UDP-N-acetyl-D-galactosamine → GA2 + H+ + UDP  (cytosol)
   Genes: B4GALNT1
   KEGG R05938; MetaNetX MNXR108205 Closed in the default model.

2. MAR00816, EC 2.4.1.62
   GA2 + UDP-galactose → GA1 + H+ + UDP  (cytosol)
   Genes: B3GALT4
   KEGG R05956; MetaNetX MNXR109323 Closed in the default model.

3. MAR00817, EC 2.4.99.4
   CMP-N-acetylneuraminate + GA1 → CMP + GM1b + H+  (cytosol)
   Genes: ST3GAL1 or ST3GAL4 or ST3GAL2
   KEGG R05957; MetaNetX MNXR109963

4. MAR00822, EC 2.4.99.-
   CMP-N-acetylneuraminate + GM1b → CMP + GD1c + H+  (cytosol)
   Genes: ST8SIA5
   KEGG R05958; MetaNetX MNXR104587 Closed in the default model.

5. MAR00823, EC 2.4.99.-, 2.4.99.7
   CMP-N-acetylneuraminate + GM1b → CMP + GD1a + H+  (cytosol)
   Genes: ST6GALNAC5 or ST6GALNAC4 or ST6GALNAC6 or ST6GALNAC3
   KEGG R05959; MetaNetX MNXR109964

6. MAR00838, EC 3.2.1.18
   GD1a + H2O → GM1 + N-acetylneuraminate  (cytosol)
   Genes: NEU2 or NEU3 or NEU4 or NEU1
   KEGG R06253; MetaNetX MNXR109025 Closed in the default model.

7. MAR00830, EC 3.2.1.23
   GM1 + H2O → galactose + GM2  (cytosol)
   Genes: LCT and GLB1L and GLB1 and TMPPE
   KEGG R06010; MetaNetX MNXR109012, MNXR124157 Closed in the default model.

8. MAR00828, EC 3.2.1.52
   GM2 + H2O → GM3 + N-acetylgalactosamine  (cytosol)
   Genes: HEXB or HEXD or HEXA
   KEGG R06004; MetaNetX MNXR108983

9. MAR00825, EC 3.2.1.18
   GM3 + H2O → LacCer pool + N-acetylneuraminate  (cytosol)
   Genes: NEU2 or NEU3 or NEU4 or NEU1
   KEGG R05999; MetaNetX MNXR108206 Closed in the default model.

10. MAR00824, EC 2.4.99.9
   CMP-N-acetylneuraminate + LacCer pool → CMP + GM3 + H+  (cytosol)
   Genes: ST3GAL5
   KEGG R05937; MetaNetX MNXR108203

11. MAR00827, EC 2.4.1.92
   GM3 + UDP-N-acetyl-D-galactosamine → GM2 + H+ + UDP  (cytosol)
   Genes: B4GALNT1
   KEGG R05939; MetaNetX MNXR108982

12. MAR00829, EC 2.4.1.62
   GM2 + UDP-galactose → GM1 + H+ + UDP  (cytosol)
   Genes: B3GALT4
   KEGG R05941; MetaNetX MNXR109010 Closed in the default model.

13. MAR00837, EC 2.4.99.4
   CMP-N-acetylneuraminate + GM1 → CMP + GD1a + H+  (cytosol)
   Genes: ST3GAL1 or ST3GAL4 or ST3GAL2
   KEGG R05942; MetaNetX MNXR109023

14. MAR00839, EC 2.4.99.-
   CMP-N-acetylneuraminate + GD1a → CMP + GT1a + H+  (cytosol)
   Genes: ST8SIA5
   KEGG R05943; MetaNetX MNXR109029 Closed in the default model.

15. MAR00854, EC 2.4.99.8
   CMP-N-acetylneuraminate + GT1a → CMP + GQ1b + H+  (cytosol)
   Genes: ST8SIA1
   KEGG R05995; MetaNetX MNXR109325 Closed in the default model.

16. MAR00847, EC 3.2.1.18
   GQ1b + H2O → GT1b + N-acetylneuraminate  (cytosol)
   Genes: NEU2 or NEU3 or NEU4 or NEU1
   KEGG R05996; MetaNetX MNXR109327

17. MAR00845, EC 3.2.1.18
   GT1b + H2O → GD1b + N-acetylneuraminate  (cytosol)
   Genes: NEU2 or NEU3 or NEU4 or NEU1
   KEGG R05998; MetaNetX MNXR109328

18. MAR00844, EC 2.4.99.4
   CMP-N-acetylneuraminate + GD1b → CMP + GT1b + H+  (cytosol)
   Genes: ST3GAL1 or ST3GAL4 or ST3GAL2
   KEGG R05949; MetaNetX MNXR104548

19. MAR00846, EC 2.4.99.-
   CMP-N-acetylneuraminate + GT1b → CMP + GQ1b + H+  (cytosol)
   Genes: ST8SIA5
   KEGG R05950; MetaNetX MNXR109326 Closed in the default model.

20. MAR00848, EC 2.4.99.-
   CMP-N-acetylneuraminate + GT1b → CMP + GQ1balpha + H+  (cytosol)
   Genes: ST6GALNAC6
   KEGG R05951; MetaNetX MNXR104575

21. MAR00853, EC 2.4.99.8
   CMP-N-acetylneuraminate + GD1a → CMP + GT1b + H+  (cytosol)
   Genes: ST8SIA1
   KEGG R06000; MetaNetX MNXR109030 Closed in the default model.

22. MAR00852, EC 2.4.99.8
   CMP-N-acetylneuraminate + GM1 → CMP + GD1b + H+  (cytosol)
   Genes: ST8SIA1
   KEGG R06005; MetaNetX MNXR109024 Closed in the default model.

23. MAR00850, EC 3.2.1.18
   GM2 + H2O → GA2 + N-acetylneuraminate  (cytosol)
   Genes: NEU2 or NEU3 or NEU4 or NEU1
   KEGG R06012; MetaNetX MNXR109013

24. MAR00821, EC 3.2.1.52
   GA2 + H2O → LacCer pool + N-acetylgalactosamine  (cytosol)
   Genes: HEXB or HEXD or HEXA
   KEGG R06001; MetaNetX MNXR108207

25. MAR00849, EC 2.4.99.9
   CMP-N-acetylneuraminate + GA2 → CMP + GM2 + H+  (cytosol)
   Genes: ST6GALNAC2 or ST3GAL5
   KEGG R06007; MetaNetX MNXR109009 Closed in the default model.

26. MAR00851, EC 2.4.99.8
   CMP-N-acetylneuraminate + GM2 → CMP + GD2 + H+  (cytosol)
   Genes: ST8SIA1
   KEGG R06009; MetaNetX MNXR109011 Closed in the default model.

27. MAR00843, EC 2.4.1.62
   GD2 + UDP-galactose → GD1b + H+ + UDP  (cytosol)
   Genes: B3GALT4
   KEGG R05948; MetaNetX MNXR96162

28. MAR00841, EC 2.4.99.8
   CMP-N-acetylneuraminate + GM3 → CMP + GD3 + H+  (cytosol)
   Genes: ST8SIA1
   KEGG R05940; MetaNetX MNXR108981 Closed in the default model.

29. MAR00842, EC 2.4.1.92
   GD3 + UDP-N-acetyl-D-galactosamine → GD2 + H+ + UDP  (cytosol)
   Genes: B4GALNT1
   KEGG R05946; MetaNetX MNXR99981

30. MAR00855, EC 2.4.99.8, 2.4.99.-
   CMP-N-acetylneuraminate + GD3 → CMP + GT3 + H+  (cytosol)
   Genes: ST8SIA5 or ST8SIA1
   KEGG R05947; MetaNetX MNXR109961 Closed in the default model.

31. MAR00819, EC 3.2.1.23
   GA1 + H2O → GA2 + galactose  (cytosol)
   Genes: LCT and GLB1L and GLB1 and TMPPE
   KEGG R05994; MetaNetX MNXR109324 Closed in the default model.

32. MAR00820, EC 2.4.99.9
   CMP-N-acetylneuraminate + GA1 → CMP + GM1 + H+  (cytosol)
   Genes: ST3GAL5
   KEGG R06003; MetaNetX MNXR109022